Path2Models BMID000000142473: Tetracycline biosynthesis
Organism: Amycolatopsis mediterranei S699
1 reaction and 3 genes.
The model assigns no subsystems; reactions are grouped by the KEGG pathway of their KEGG reaction, so a group may be only a fragment of its pathway. Arrows are two-way because the pipeline did not curate directions.

- H(+) + malonyl-CoA(5-) + ADP + phosphate <=> acetyl-CoA(4-) + ATP + bicarbonate in the intracellular. Acetyl-CoA:carbon-dioxide ligase (ADP-forming) (EC 6.4.1.2), encoded by AMES_0743 or AMES_0931 or AMES_7803.